GCA_003697165.2 (dienerlab/2026_strain_course): trehalose biosynthesis IV
Organism: an organism or community that the file does not name
3 reactions and 1 gene.

1. Maltose alpha-D-glucosylmutase, EC 5.4.99.16
   Maltose <-> TRHL  (cytosol)
   Genes: CP033092_2_3950

2. Maltose alpha-D-glucosylmutase, EC 5.4.99.16
   alpha-Maltose <-> TRHL  (cytosol)
   Genes: CP033092_2_3950

3. Maltose alpha-D-glucosylmutase, EC 5.4.99.16
   beta-Maltose <-> TRHL  (cytosol)
   Genes: CP033092_2_3950